One subsystem of Model Exported from COBRA Toolbox (emilpaulitz/PCM), a genome-scale metabolic model of an organism or community that the file does not name: 8 reactions and 3 genes.

- beta-D-glucose 6-phosphate + 0.0395638 prot_G01283 => Glucose 1-phosphate in the chloroplast. Phosphoglucomutase (EC 5.4.2.2), encoded by ATYo_0_5G50690.
- Glucose 1-phosphate + 0.11664 prot_G01283 => beta-D-glucose 6-phosphate in the chloroplast. Phosphoglucomutase (reversible) (EC 5.4.2.2), encoded by ATYo_0_5G50690.
- 2 H+, proton + Glucose 1-phosphate + 0.11664 prot_G01283 => D-Glucose 6-phosphate in the chloroplast. alpha-D-glucose 1,6-phosphomutase (EC 5.4.2.2), encoded by ATYo_0_5G50690.
- D-Glucose 6-phosphate + 0.0395638 prot_G01283 => 2 H+, proton + Glucose 1-phosphate in the chloroplast. alpha-D-glucose 1,6-phosphomutase (reversible) (EC 5.4.2.2), encoded by ATYo_0_5G50690.
- Uridine triphosphate + H+, proton + Glucose 1-phosphate + 0.0365105 prot_G00932 => Diphosphate, Pyrophosphate + UDP-Glucose in the chloroplast. UDPG pyrophosphorylase (EC 2.7.7.9), encoded by ATYo_0_3G51020.
- Diphosphate, Pyrophosphate + UDP-Glucose + 0.0365105 prot_G00932 => Uridine triphosphate + H+, proton + Glucose 1-phosphate in the chloroplast. UDPG pyrophosphorylase (reversible) (EC 2.7.7.9), encoded by ATYo_0_3G51020.
- alpha-D-Glucose 6-phosphate + 0.00466817 prot_G01120 => D-Fructose 6-phosphate in the chloroplast. alpha-D-Glucose 6-phosphate ketol-isomerase (EC 5.3.1.9), encoded by ATYo_0_4G31890.
- D-Fructose 6-phosphate + 0.0239154 prot_G01120 => alpha-D-Glucose 6-phosphate in the chloroplast. alpha-D-Glucose 6-phosphate ketol-isomerase (reversible) (EC 5.3.1.9), encoded by ATYo_0_4G31890.

Subsystem: MetaCyc:sucrose degradation II (sucrose synthase)